# ABC transporters - Escherichia coli clone D i14
KEGG pathway elc02010
Organism: Escherichia coli clone D i14 (Prokaryotes > Bacteria > Enterobacteria > Escherichia)
Derived from the reference map by orthology, which does not show that the pathway is active here.
Class: Environmental Information Processing > Membrane transport

The ATP-binding cassette (ABC) transporters form one of the largest known protein families, and are widespread in bacteria, archaea, and eukaryotes. They couple ATP hydrolysis to active transport of a wide variety of substrates such as ions, sugars, lipids, sterols, peptides, proteins, and drugs. The structure of a prokaryotic ABC transporter usually consists of three components; typically two integral membrane proteins each having six transmembrane segments, two peripheral proteins that bind and hydrolyze ATP, and a periplasmic (or lipoprotein) substrate-binding protein. Many of the genes for the three components form operons as in fact observed in many bacterial and archaeal genomes. On the other hand, in a typical eukaryotic ABC transporter, the membrane spanning protein and the ATP-binding protein are fused, forming a multi-domain protein with the membrane-spanning domain (MSD) and the nucleotide-binding domain (NBD).

Interactions and regulation (reference wiring, genes placed by orthology):
* Sulfate/Thiosulfate is linked to the complex of cysA + cysW + cysU + cysP (relation type not given).
* Orthophosphate is linked to the complex of pstB + pstA + pstC + pstS (relation type not given).
* L-Lysine/L-Arginine/L-Ornithine is linked to the complex of hisQ + hisM + hisP (relation type not given).
* L-Glutamine is linked to the complex of glnQ + glnP + glnH (relation type not given).
* Orthophosphoric monoester is linked to the complex of phnC + phnE + phnD (relation type not given).
* L-Histidine is linked to the complex of hisP + hisQ + hisM + hisJ (relation type not given).
* Capsular polysaccharide is linked to the complex of kpsM + kpsT + kpsE (relation type not given).
* Taurine is linked to the complex of tauB + tauC + tauA (relation type not given).
* Alkanesulfonate is linked to the complex of ssuB + ssuC + ycbO (relation type not given).
* L-Arginine is linked to the complex of artP + artQ + artM + artI + artJ (relation type not given).
* L-Glutamate/L-Aspartate is linked to the complex of gltL + gltJ + gltK + ybeJ (relation type not given).
* Spermidine/Putrescine is linked to the complex of potA + potB + potC + potD (relation type not given).
* Thiamine is linked to the complex of thiQ + thiP + tbpA (relation type not given).
* Molybdate is linked to the complex of modF + modC + modB + modA (relation type not given).
* L-Cystine is linked to the complex of yecC + yecS + fliY (relation type not given).
* L-Amino acid is linked to the complex of yhdZ + yhdY + yhdX + yhdW (relation type not given).
* Lipoprotein is linked to the complex of lolD + lolC/lolE (relation type not given).
* Putrescine is linked to the complex of potG + potF + potH (relation type not given).
* Lipopolysaccharide is linked to the complex of yhbG + yjgQ/i14_3407 [lptG] + yjgP/i14_3408 [lptF] (relation type not given).
* Heme is linked to the complex of ccmA + ccmB + ccmC (relation type not given).
* Maltose/Maltodextrin is linked to the complex of malK/ycjV + malG + malF + malE (relation type not given).
* Betaine/Choline/L-Proline is linked to the complex of proV + proW + proX (relation type not given).
* Betaine/Choline/L-Proline is linked to the complex of yehX + yehW/yehY + yehZ (relation type not given).
* Galactose oligosaccharide/Cyclomaltodextrin/Maltodextrin is linked to malK/ycjV (relation type not given).
* L-Valine/L-Leucine/L-Isoleucine is linked to the complex of livF + livG + livM + livH + livK/livJ (relation type not given).
* Melibiose/Raffinose/Isomaltotriose is linked to ycjV (relation type not given).
* Mannitol/D-Sorbitol is linked to malK/ycjV (relation type not given).
* D-Methionine is linked to the complex of metN + yaeE + metQ/nlpA (relation type not given).
* Sucrose/Maltose/alpha,alpha-Trehalose is linked to ycjV (relation type not given).
* Oligopeptide is linked to the complex of oppF + oppD + oppC + oppB + oppA/mppA (relation type not given).
* Dipeptide/Heme/5-Aminolevulinate is linked to the complex of dppF + dppD + dppC + dppB + dppA (relation type not given).
* alpha,alpha-Trehalose/Maltose is linked to malK (relation type not given).
* Glutathione is linked to the complex of yliA + yliD + yliC + i14_0879 [gsiB] (relation type not given).
* Nickel(2+) is linked to the complex of nikE + nikD + nikC + nikB + nikA (relation type not given).
* Cellobiose is linked to ycjV (relation type not given).
* alpha-1,5-L-Arabinobiose/alpha-1,5-L-Arabinotriose/alpha-1,5-L-Arabinotetraose is linked to ycjV (relation type not given).
* Chitobiose is linked to ycjV (relation type not given).
* Phospholipid is linked to the complex of yrbF + yrbE + yrbC + yrbD + yrbB (relation type not given).
* Vitamin B12 is linked to the complex of btuD + btuC + yadT (relation type not given).
* Coelichelin/Fe-enterobactin is linked to the complex of fepB + fepD + fepC + fepG (relation type not given).
* Fe(III)hydroxamate is linked to the complex of fhuD + fhuB + fhuC (relation type not given).
* D-Glucose/D-Mannose is linked to ycjV (relation type not given).
* Zinc cation is linked to the complex of znuC + znuB + znuA (relation type not given).
* Fe2+/Manganese is linked to the complex of sitB + sitD + sitC + sitA (relation type not given).
* L-Arabinose is linked to the complex of araG + araH + araF (relation type not given).
* Methyl beta-D-galactoside is linked to the complex of mglA + mglC + mglB (relation type not given).
* D-Xylose is linked to the complex of xylG + xylH + xylF (relation type not given).
* AI-2/D-Ribose/D-Xylose is linked to the complex of rbsA/i14_3698 [rbsA] + rbsC/i14_3697 [rbsC] + rbsB/i14_3699 [rbsB] (relation type not given).
* D-Galactofuranose is linked to the complex of ytfQ + ytfR + ytfT/yjfF (relation type not given).
* D-Allose is linked to the complex of yjcW + yjcV + yjcX (relation type not given).
* Biotin is linked to the complex of i14_3229 [ecfT] + i14_3230 [ecfA1] + i14_3231 [ecfA2] (relation type not given).
* sn-Glycerol 3-phosphate is linked to the complex of ugpC + ugpE + ugpA + ugpB (relation type not given).

Genes:
* cysP (i14_2757): thiosulfate transporter subunit [K02048]
* sbp (i14_4462): sulfate transporter subunit [K23163]
* cysU (i14_2756): sulfate/thiosulfate transporter subunit [K02046]
* cysW (i14_2755): sulfate/thiosulfate transporter permease [K02047]
* cysA (i14_2754): sulfate/thiosulfate transporter subunit [K02045; EC 7.3.2.3]
* tauA (i14_0454): taurine transporter substrate binding subunit [K15551]
* tauC (i14_0457): taurine transporter subunit [K15552]
* tauB (i14_0455): taurine transporter ATP-binding subunit [K10831; EC 7.6.2.7]
* ycbO (i14_0987): alkanesulfonate transporter substrate-binding component [K15553]
* ssuC (i14_0985): alkanesulfonate transporter permease subunit [K15554]
* ssuB (i14_0984): aliphatic sulfonates transport ATP-binding component [K15555; EC 7.6.2.14]
* modA (i14_0807): molybdate transporter periplasmic protein [K02020]
* modB (i14_0808): molybdate ABC transporter permease protein [K02018]
* modC (i14_0809): molybdate transporter ATP-binding protein [K02017; EC 7.3.2.5]
* modF (i14_0803): putative molybdenum transport ATP-binding protein [K05776]
* tbpA (i14_0074): thiamine transporter substrate binding subunit [K02064]
* thiP (i14_0073): thiamine transporter membrane protein [K02063]
* thiQ (i14_0072): thiamine transporter ATP-binding subunit [K02062; EC 7.6.2.15]
* potD (i14_1279): spermidine/putrescine ABC transporter [K11069]
* potC (i14_1280): spermidine/putrescine ABC transporter membrane [K11070]
* potB (i14_1346): spermidine/putrescine ABC transporter membrane [K11071]
* potA (i14_1347): putrescine/spermidine ABC transporter ATPase [K11072; EC 7.6.2.11]
* potF (i14_0903): putrescine transporter subunit [K11073]
* potH (i14_0905): putrescine transporter subunit [K11075]
* potG (i14_0904): putrescine transporter ATP-binding subunit [K11076; EC 7.6.2.16]
* proX (i14_2962): glycine betaine transporter periplasmic subunit [K02002]
* proW (i14_2961): glycine betaine transporter membrane protein [K02001]
* proV (i14_2960): glycine betaine transporter ATP-binding subunit [K02000; EC 7.6.2.9]
* yehZ (i14_2459): hypothetical protein [K05845]
* yehW (i14_2456): ABC transporter permease [K05846]
* yehY (i14_2458): ABC transporter permease [K05846]
* yehX (i14_2457): ABC transporter ATP-binding protein [K05847; EC 7.6.2.9]
* malE (i14_4589): maltose ABC transporter periplasmic protein [K10108]
* malF (i14_4588): maltose transporter membrane protein [K10109]
* malG (i14_4587): maltose transporter permease [K10110]
* malK (i14_4590): maltose/maltodextrin transporter [K10111; EC 7.5.2.-]
* ycjV (i14_1617): ABC transporter ATP-binding protein [K10112; EC 7.5.2.-]
* yphF (i14_2865): ABC transporter periplasmic-binding protein [K23545]
* yphD (i14_2863): ABC transporter permease [K23546]
* yphE (i14_2864): ABC transporter ATP-binding protein [K23547]
* yrbC (i14_3636): hypothetical protein [K07323]
* yrbD (i14_3637): hypothetical protein [K02067]
* yrbE (i14_3638): hypothetical protein [K02066]
* yrbB (i14_3635): hypothetical protein [K07122]
* yrbF (i14_3639): putative ABC transporter ATP-binding protein [K02065]
* i14_3699: putative ribose ABC transporter [K10439]
* rbsB (i14_4270): D-ribose transporter subunit RbsB [K10439]
* i14_3697: ribose ABC transporter permease [K10440]
* rbsC (i14_4269): ribose ABC transporter permease protein [K10440]
* i14_3698: ribose ABC transporter ATP-binding protein [K10441; EC 7.5.2.7]
* rbsA (i14_4268): D-ribose transporter ATP binding protein [K10441; EC 7.5.2.7]
* rbsD (i14_4267): D-ribose pyranase [K06726; EC 5.4.99.62]
* araF (i14_2131): L-arabinose-binding periplasmic protein [K10537]
* araH (i14_2129): L-arabinose transporter permease protein [K10538]
* araG (i14_2130): L-arabinose transporter ATP-binding protein [K10539; EC 7.5.2.12]
* ytfQ (i14_4828): ABC transporter periplasmic-binding protein [K23508]
* ytfT (i14_4830): ABC transporter permease [K23509]
* yjfF (i14_4831): inner membrane ABC transporter permease protein [K23509]
* ytfR (i14_4829): ABC transporter ATP-binding protein [K10820; EC 7.5.2.9]
* mglB (i14_2483): D-galactose-binding periplasmic protein [K10540]
* mglC (i14_2481): beta-methylgalactoside transporter [K10541]
* mglA (i14_2482): galactose/methyl galaxtoside transporter [K10542; EC 7.5.2.11]
* xylF (i14_4053): D-xylose transporter subunit XylF [K10543]
* xylH (i14_4055): xylose transport system permease protein xylH [K10544]
* xylG (i14_4054): xylose transporter ATP-binding subunit [K10545; EC 7.5.2.10]
* yjcX (i14_4677): D-allose transporter subunit [K10549]
* yjcV (i14_4675): D-allose transporter subunit [K10550]
* yjcW (i14_4676): D-allose transporter ATP-binding protein [K10551; EC 7.5.2.8]
* ugpB (i14_3912): glycerol-3-phosphate transporter periplasmic component [K05813]
* ugpA (i14_3911): glycerol-3-phosphate transporter permease component [K05814]
* ugpE (i14_3910): glycerol-3-phosphate transporter membrane component [K05815]
* ugpC (i14_3909): glycerol-3-phosphate transporter ATP-binding component [K05816; EC 7.6.2.10]
* pstS (i14_4245): phosphate ABC transporter periplasmic [K02040]
* pstC (i14_4244): phosphate transporter permease subunit PstC [K02037]
* pstA (i14_4243): phosphate transporter permease subunit PtsA [K02038]
* pstB (i14_4242): phosphate transporter subunit [K02036; EC 7.3.2.1]
* phnD (i14_4694): phosphonates-binding periplasmic protein [K02044]
* phnE (i14_4693): membrane channel protein component of Pn [K02042]
* phnC (i14_4695): phosphonate/organophosphate ester transporter [K02041; EC 7.3.2.2]
* hisM (i14_2647): histidine transport system permease protein [K10015]
* hisQ (i14_2648): histidine transport system permease protein [K10016]
* hisP (i14_2646): histidine/lysine/arginine/ornithine transporter [K10017; EC 7.4.2.1]
* hisJ (i14_2649): histidine-binding periplasmic protein precursor [K10014]
* glnH (i14_0860): glutamine ABC transporter periplasmic protein [K10036]
* glnP (i14_0859): glutamine ABC transporter permease protein [K10037]
* glnQ (i14_0858): glutamine ABC transporter ATP-binding protein [K10038; EC 7.4.2.1]
* artJ (i14_0909): arginine-binding periplasmic protein 2 [K09996]
* artI (i14_0912): arginine-binding periplasmic protein 1 [K09997]
* artM (i14_0910): arginine transporter permease subunit ArtM [K09998]
* artQ (i14_0911): arginine transporter permease subunit ArtQ [K09999]
* artP (i14_0913): arginine transporter ATP-binding subunit [K10000; EC 7.4.2.1]
* ybeJ (i14_0708): glutamate and aspartate transporter subunit [K10001]
* gltK (i14_0706): glutamate/aspartate transport system permease component [K10002]
* gltJ (i14_0707): glutamate/aspartate transport system permease component [K10003]
* gltL (i14_0705): glutamate/aspartate transport ATP-binding component [K10004; EC 7.4.2.1]
* yhdW (i14_3717): putative amino-acid ABC transporter [K09969]
* yhdX (i14_3718): amino-acid ABC transporter permease protein [K09970]
* yhdY (i14_3719): amino-acid ABC transporter permease protein [K09971]
* yhdZ (i14_3720): amino-acid ABC transporter ATP-binding protein [K09972; EC 7.4.2.1]
* fliY (i14_2150): cystine transporter subunit [K02424]
* yecS (i14_2148): amino-acid ABC transporter permease protein [K10009]
* yecC (i14_2147): putative amino-acid ABC transporter ATP-binding component [K10010; EC 7.4.2.1]
* livK (i14_3918): leucine-specific binding protein precursor [K01999]
* livJ (i14_3923): Leu/Ile/Val-binding protein precursor [K01999]
* livH (i14_3917): branched-chain amino acid transporter permease [K01997]
* livM (i14_3916): leucine/isoleucine/valine transporter permease [K01998]
* livG (i14_3915): leucine/isoleucine/valine transporter [K01995]
* livF (i14_3914): leucine/isoleucine/valine transporter [K01996]
* metQ (i14_0220): DL-methionine transporter substrate-binding protein [K02073]
* nlpA (i14_4175): cytoplasmic membrane lipoprotein-28 [K02073]
* yaeE (i14_0221): DL-methionine transporter permease subunit [K02072]
* metN (i14_0222): DL-methionine transporter ATP-binding subunit [K02071]
* oppA (i14_1540): periplasmic oligopeptide-binding protein [K15580]
* mppA (i14_1629): periplasmic murein peptide-binding protein [K15580]
* oppB (i14_1541): oligopeptide transporter permease [K15581]
* oppC (i14_1542): oligopeptide transport system permease protein [K15582]
* oppD (i14_1543): oligopeptide transporter ATP-binding component [K15583]
* oppF (i14_1544): oligopeptide transport ATP-binding protein oppF [K10823]
* dppA (i14_4030): periplasmic dipeptide transport protein [K12368]
* dppB (i14_4029): dipeptide transporter permease DppB [K12369]
* dppC (i14_4028): dipeptide transporter [K12370]
* dppD (i14_4027): dipeptide transporter ATP-binding subunit [K12371]
* dppF (i14_4026): dipeptide transporter ATP-binding subunit [K12372]
* sapA (i14_1600): peptide transport periplasmic protein sapA [K19226]
* sapB (i14_1599): peptide transport system permease protein sapB [K19227]
* sapC (i14_1598): peptide transport system permease protein sapC [K19228]
* sapD (i14_1597): peptide transport system ATP-binding protein [K19229]
* sapF (i14_1596): peptide transport system ATP-binding protein [K19230]
* nikA (i14_3939): nickel-binding periplasmic protein precursor [K15584]
* nikB (i14_3940): nickel transporter permease NikB [K15585]
* nikC (i14_3941): nickel transporter permease NikC [K15586]
* nikD (i14_3942): nickel transporter ATP-binding protein NikD [K15587; EC 7.2.2.11]
* nikE (i14_3943): nickel transporter ATP-binding protein NikE [K10824; EC 7.2.2.11]
* i14_0879: putative binding protein yliB precursor [K13889]
* yliC (i14_0880): ABC transporter permease [K13890]
* yliD (i14_0881): ABC transporter permease [K13891]
* yliA (i14_0878): glutathione transporter ATP-binding protein [K13892]
* yejA (i14_2514): hypothetical protein [K13893]
* yejB (i14_2515): ABC transporter permease [K13894]
* yejE (i14_2516): ABC transporter permease [K13895]
* yejF (i14_2517): ABC transporter ATP-binding protein [K13896]
* fepB (i14_0653): iron-enterobactin transporter periplasmic [K23185]
* fepD (i14_0651): iron-enterobactin transporter membrane protein [K23186]
* fepG (i14_0650): iron-enterobactin transporter permease [K23187]
* fepC (i14_0649): iron-enterobactin transporter ATP-binding component [K23188; EC 7.2.2.17, 7.2.2.-]
* fhuD (i14_0172): iron-hydroxamate transporter substrate-binding subunit [K23227]
* fhuB (i14_0173): iron-hydroxamate transporter permease subunit [K23228]
* fhuC (i14_0171): iron-hydroxamate transporter ATP-binding subunit [K10829; EC 7.2.2.16]
* yadT (i14_0179): vitamin B12-transporter protein BtuF [K06858]
* btuC (i14_1929): vtamin B12-transporter permease [K06073]
* btuD (i14_1927): vitamin B12-transporter ATPase [K06074; EC 7.6.2.8]
* znuA (i14_2087): high-affinity zinc transporter periplasmic [K09815]
* znuB (i14_2089): high-affinity zinc transporter membrane [K09816]
* znuC (i14_2088): high-affinity zinc transporter ATPase [K09817; EC 7.2.2.20]
* sitA (i14_1430): SitA protein [K11604]
* sitC (i14_1428): SitC protein [K11605]
* sitD (i14_1427): SitD protein [K11606]
* sitB (i14_1429): SitB protein [K11607]
* i14_3229: hypothetical protein [K16785]
* i14_3230: ABC transporter ATP-binding protein [K16786; EC 7.-.-.-]
* i14_3231: ABC transporter ATP-binding protein [K16787; EC 7.-.-.-]
* kpsE (i14_3369): KpsE protein [K10107]
* kpsM (i14_3378): KpsM protein [K09688]
* kpsT (i14_3377): KpsT protein [K09689; EC 7.6.2.12]
* lolC (i14_1272): outer membrane-specific lipoprotein transporter [K09808]
* lolE (i14_1274): outer membrane-specific lipoprotein transporter [K09808]
* lolD (i14_1273): lipoprotein transporter ATP-binding subunit [K09810; EC 7.6.2.-]
* ccmD (i14_2536): Heme exporter protein D [K02196]
* ccmC (i14_2537): Heme exporter protein C [K02195]
* ccmB (i14_2538): Heme exporter protein B [K02194]
* ccmA (i14_2539): cytochrome c biogenesis protein CcmA [K02193; EC 7.6.2.5]
* i14_3408: hypothetical protein [K07091]
* yjgP (i14_4865): hypothetical protein [K07091]
* i14_3407: hypothetical protein [K11720]
* yjgQ (i14_4866): hypothetical protein [K11720]
* yhbG (i14_3645): putative ABC transporter ATP-binding protein [K06861; EC 7.5.2.5]
* ftsX (i14_3925): cell division protein FtsX [K09811]
* ftsE (i14_3926): cell division protein FtsE [K09812]
* i14_2239: putative inner membrane ABC-transporter [K14698; EC 7.-.-.-]
* i14_2238: ABC transporter [K14699; EC 7.-.-.-]
* msbA (i14_0964): lipid transporter ATP-binding/permease protein [K11085; EC 7.5.2.6]
* mdlA (i14_0542): putative multidrug transporter [K18889]
* mdlB (i14_0543): putative multidrug transporter [K18890]
* iroC (i14_1147): ABC transporter ATP-binding protein [K18895]
* mchF (i14_1123): microcin H47 secretion ATP-binding protein [K13409]
* i14_0340: putative cytoplasmic membrane export protein [K12541]
* cydC (i14_0937): cysteine/glutathione ABC transporter [K16012]
* cydD (i14_0938): cysteine/glutathione ABC transporter [K16013]
* i14_0931: hypothetical protein [K05685; EC 7.6.2.-]
* yojI (i14_2552): multidrug transporter membrane [K06159]
* yddA (i14_1747): ABC transporter ATP-binding protein [K02471]

Compounds on the reference map, across all species:
Orthophosphate; L-Glutamate; D-Glucose; Heme; Manganese; Glycine; Zinc cation; L-Alanine; L-Lysine; L-Aspartate; Glutathione; Sulfate; L-Arginine; L-Glutamine; L-Serine; Copper; L-Ornithine; L-Phenylalanine; Urea; Nitrite; Sucrose; sn-Glycerol 3-phosphate; D-Fructose; Oligopeptide; Dipeptide; Choline; Glycerol; Biotin; D-Ribose; L-Leucine; Putrescine; L-Histidine; myo-Inositol; N-Acetyl-D-glucosamine; L-Proline; L-Amino acid; D-Mannose; Cobalt ion; D-Xylose; L-Valine; Cellobiose; L-Threonine; Maltose; Adenosine; Lactose; Nitrate; Taurine; Riboflavin; L-Arabinose; HCO3-; Nickel; Inosine; Uridine; Spermidine; Thiosulfate; Deoxyguanosine; D-Galacturonate; Lipopolysaccharide; Thiamine; Xylitol; Guanosine; Mannitol; L-Isoleucine; 5-Aminolevulinate; Pectate; Cytidine; Carnitine; L-Cystine; Raffinose; Erythritol; Deoxyuridine; Deoxyadenosine; Betaine; D-Sorbitol; D-Methionine; Phospholipid; Deoxycytidine; Choline sulfate; Cyclomaltodextrin; alpha,alpha-Trehalose; Orthophosphoric monoester; Hydroxyproline; Inositol 1-phosphate; 4-Trimethylammoniobutanoate; 4-Amino-5-hydroxymethyl-2-methylpyrimidine; Sodium cation; Cyanate; D-Allose; Phthalate; Xylobiose; Bacitracin; Chitobiose; Nopaline; D-Rhamnose; Xanthosine; Lipoprotein; Maltotriose; Maltodextrin; Oleandomycin; Isomaltotriose; Digalacturonate; 2-Aminoethylphosphonate; Galactose oligosaccharide; Methyl beta-D-galactoside; (E)-4-(Trimethylammonio)but-2-enoate; Octopine; Ciprofloxacin; Melibiose; Deoxyinosine; Vitamin B12; Fe(III)hydroxamate; Fe(III)dicitrate; Fe-enterobactin; Molybdate; Norfloxacin; Capsular polysaccharide; Lipo-oligosaccharide; Teichoic acid; Hemine; Sparfloxacin; Moxifloxacin; Polymyxin B; Colistin sulfate; Fe2+; Fe3+; Alkanesulfonate; Coelichelin; AI-2; Mannopine; Nickel(2+); N-Formyl-4-amino-5-aminomethyl-2-methylpyrimidine; alpha-1,5-L-Arabinobiose; alpha-1,5-L-Arabinotriose; alpha-1,5-L-Arabinotetraose; Aldotetraouronic acid; Tungstate; D-Galactofuranose; S-Methyl-L-cysteine; Maltotetraose
